Cardiolipin Biosynthesis CL(i-12:0/i-20:0/a-25:0/i-21:0)[rac] (PW500906)

Organism: Homo sapiens
Category: Metabolic

Reactions among these elements:
1. Dihydroxyacetone phosphate + NADH => Glycerol 3-phosphate + NAD; enzyme: Glycerol-3-phosphate dehydrogenase [NAD(+)], cytoplasmic (GPD1)
2. Isododecanoyl-CoA + Glycerol 3-phosphate => Coenzyme A + LysoPA(i-12:0/0:0); enzyme: Glycerol-3-phosphate acyltransferase (GPAM)
3. LysoPA(i-12:0/0:0) + Isoeicosanoyl-CoA => PA(i-12:0/i-20:0) + Coenzyme A; enzyme: 1-Acyl-sn-glycerol-3-phosphate acyltransferase epsilon (AGPAT5)
4. Cytidine triphosphate + PA(i-12:0/i-20:0) => Pyrophosphate + CDP-DG(i-12:0/i-20:0); enzyme: Phosphatidate cytidylyltransferase 2 (CDS2)
5. CDP-DG(i-12:0/i-20:0) + Glycerol 3-phosphate => PGP(i-12:0/i-20:0) + Cytidine monophosphate; enzyme: CDP-diacylglycerol--glycerol-3-phosphate 3-phosphatidyltransferase, mitochondrial (PGS1)

Proteins:
Glycerol-3-phosphate dehydrogenase [NAD(+)], cytoplasmic (GPD1, P21695); 1-Acyl-sn-glycerol-3-phosphate acyltransferase epsilon (AGPAT5, Q9NUQ2); Phosphatidate cytidylyltransferase 2 (CDS2, O95674); CDP-diacylglycerol--glycerol-3-phosphate 3-phosphatidyltransferase, mitochondrial (PGS1, Q32NB8); Phosphatidylglycerophosphatase and protein-tyrosine phosphatase 1 (PTPMT1, Q8WUK0); Cardiolipin synthase (CRLS1, Q9UJA2); Glycerol-3-phosphate acyltransferase

Genes in the diagram:
GPAM

Metabolites:
CDP-DG(a-25:0/i-21:0); CDP-DG(i-12:0/i-20:0); Coenzyme A; Cytidine monophosphate; Cytidine triphosphate; Dihydroxyacetone phosphate; Glycerol 3-phosphate; Hydrogen Ion; Isododecanoyl-CoA; Isoeicosanoyl-CoA; LysoPA(i-12:0/0:0); NAD; NADH; PA(i-12:0/i-20:0); PG(16:0/16:0); PGP(i-12:0/i-20:0); Phosphate; Pyrophosphate; Water

Summary:
Cardiolipin (CL) is an important component of the inner mitochondrial membrane where it constitutes about 20% of the total lipid composition. It is essential for the optimal function of numerous enzymes that are involved in mitochondrial energy metabolism (Wikipedia). Cardiolipin biosynthesis occurs mainly in the mitochondria, but there also exists an alternative synthesis route for CDP-diacylglycerol that takes place in the endoplasmic reticulum. This second route may supplement this pathway. All membrane-localized enzymes are coloured dark green in the image. First, dihydroxyacetone phosphate (or glycerone phosphate) from glycolysis is used by the cytosolic enzyme glycerol-3-phosphate dehydrogenase [NAD(+)] to synthesize sn-glycerol 3-phosphate. Second, the mitochondrial outer membrane enzyme glycerol-3-phosphate acyltransferase esterifies an acyl-group to the sn-1 position of sn-glycerol 3-phosphate to form 1-acyl-sn-glycerol 3-phosphate (lysophosphatidic acid or LPA). Third, the enzyme 1-acyl-sn-glycerol-3-phosphate acyltransferase converts LPA into phosphatidic acid (PA or 1,2-diacyl-sn-glycerol 3-phosphate) by esterifying an acyl-group to the sn-2 position of the glycerol backbone. PA is then transferred to the inner mitochondrial membrane to continue cardiolipin synthesis. Fourth, magnesium-dependent phosphatidate cytidylyltransferase catalyzes the conversion of PA into CDP-diacylglycerol. Fifth, CDP-diacylglycerol--glycerol-3-phosphate 3-phosphatidyltransferase synthesizes phosphatidylglycerophosphate (PGP). Sixth, phosphatidylglycerophosphatase and protein-tyrosine phosphatase dephosphorylates PGP to form phosphatidylglycerol (PG). Last, cardiolipin synthase catalyzes the synthesis of cardiolipin by transferring a phosphatidyl group from a second CDP-diacylglycerol to PG. It requires a divalent metal cation cofactor.

References:
PMID 16678169, PMID 21173190, PMID 22409430, PMID 16460752